KBase model GCF_000190595.1: Pyruvate metabolism
Organism: Cellulophaga lytica DSM 7489
4 reactions and 4 genes.
The model file names no subsystems; reactions are grouped by the subsystem or pathway that their identifiers have in BiGG, VMH, KEGG or MetaCyc, so a group may be only a fragment of its pathway.

1. (S)-lactaldehyde:NAD+ oxidoreductase, EC 1.2.1.-, 1.2.1.21, 1.2.1.22
   H2O + NAD + L-Lactaldehyde ⇌ NADH + 2 H+ + L-Lactate  (cytosol)
   Genes: amaB or aldA

2. acetyl-CoA:glyoxylate C-acetyltransferase (thioester-hydrolysing, carboxymethyl-forming), EC 2.3.3.9, 4.1.3.2
   H2O + Acetyl-CoA + Glyoxalate → CoA + H+ + L-Malate  (cytosol)

3. (S)-Malate:(acceptor) oxidoreductase, EC 1.1.5.4
   FAD + H+ + L-Malate ⇌ Oxaloacetate + FADH2  (cytosol)
   Genes: mqo

4. (S)-Malate:NADP+ oxidoreductase(oxaloacetate-decarboxylating), EC 1.1.1.40
   NADP + L-Malate → NADPH + CO2 + Pyruvate  (cytosol)
   Genes: CELLY_RS09415

Genes: mqo, amaB, aldA, CELLY_RS09415